One subsystem of C_beijerinckii_13821 (DriesClose/Validation-PaRMMoSaHN), a genome-scale metabolic model of an organism or community that the file does not name: 38 reactions and 30 genes.

reaction | equation | compartment | EC | gene rule | PMID
ATP phosphohydrolase (protein-secreting) | H2O + ATP → Phosphate + H+ + ADP | cytosol | 7.1.2.2, 3.6.3.14 | ((EGBHEG_10040 or EGBHEG_24765) and EGBHEG_24755) or EGBHEG_01105 or EGBHEG_01705 or EGBHEG_01710 or EGBHEG_01790 or EGBHEG_01925 or EGBHEG_01930 or EGBHEG_03140 or EGBHEG_05205 or EGBHEG_05210 or EGBHEG_05660 or EGBHEG_07195 or EGBHEG_07350 or EGBHEG_09485 or EGBHEG_10535 or EGBHEG_13500 or EGBHEG_13505 or EGBHEG_15055 or EGBHEG_15060 or EGBHEG_15100 or EGBHEG_15105 or EGBHEG_16305 or EGBHEG_16310 or EGBHEG_17855 or EGBHEG_18725 or EGBHEG_19315 | -
UDP phosphohydrolase | H2O + UDP → Phosphate + 2 H+ + UMP | cytosol | 3.6.1.6 | - | -
Uridine 5'-monophosphate phosphohydrolase | H2O + UMP → Phosphate + Uridine | cytosol | 3.1.3.5 | EGBHEG_18525 | -
UTP phosphohydrolase | H2O + UTP → Phosphate + H+ + UDP | cytosol | 3.6.1.15 | - | -
Adenosine 5'-monophosphate phosphohydrolase | H2O + AMP → Phosphate + Adenosine | cytosol | 3.1.3.5 | EGBHEG_18525 | -
GDP phosphohydrolase | H2O + GDP → Phosphate + 2 H+ + GMP | cytosol | 3.6.1.6 | - | -
Guanosine 5'-monophosphate phosphohydrolase | H2O + GMP → Phosphate + Guanosine | cytosol | 3.1.3.5 | EGBHEG_18525 | -
GTP phosphohydrolase (vesicle-releasing) | H2O + GTP → Phosphate + H+ + GDP | cytosol | 3.6.1.15 | - | -
Cytidine-5'-monophosphate phosphohydrolase | H2O + CMP → Phosphate + Cytidine | cytosol | 3.1.3.5 | EGBHEG_18525 | -
UTP:ammonia ligase(ADP-forming) | NH3 + ATP + UTP → Phosphate + 2 H+ + ADP + CTP | cytosol | 6.3.4.2 | EGBHEG_24660 | -
CTP phosphohydrolase | H2O + CTP → Phosphate + H+ + CDP | cytosol | 3.6.1.15 | - | -
CDP phosphohydrolase | H2O + CDP → Phosphate + 2 H+ + CMP | cytosol | 3.6.1.6 | - | -
UTP:L-glutamine amido-ligase (ADP-forming) | H2O + ATP + L-Glutamine + UTP → Phosphate + 2 H+ + ADP + L-Glutamate + CTP | cytosol | 6.3.4.2 | EGBHEG_24660 | -
Thiamin diphosphate phosphohydrolase | H2O + TPP → Phosphate + 2 H+ + Thiamine phosphate | cytosol | 3.6.1.15 | - | -
ITP phosphohydrolase | H2O + ITP → Phosphate + H+ + IDP | cytosol | 3.6.1.15 | - | -
IDP phosphohydrolase | H2O + IDP → Phosphate + 2 H+ + IMP | cytosol | 3.6.1.6 | - | -
Inosine 5'-monophosphate phosphohydrolase | H2O + IMP → Phosphate + Inosine | cytosol | 3.1.3.5 | EGBHEG_18525 | -
2'-Deoxyadenosine 5'-monophosphate phosphohydrolase | H2O + dAMP → Phosphate + Deoxyadenosine | cytosol | 3.1.3.5 | EGBHEG_18525 | -
2'-Deoxyuridine 5'-monophosphate phosphohydrolase | H2O + dUMP → Phosphate + Deoxyuridine | cytosol | 3.1.3.5 | EGBHEG_18525 | -
NTP phosphohydrolase | H2O + NTP → Phosphate + H+ + NDP | cytosol | 3.6.1.15 | - | -
Nicotinamide ribonucleotide phosphohydrolase | H2O + Nicotinamide ribonucleotide → Phosphate + N-Ribosylnicotinamide | cytosol | 3.1.3.5 | EGBHEG_18525 | -
dUTP nucleotidohydrolase | H2O + dUTP → Phosphate + H+ + dUDP | cytosol | 3.6.1.15 | - | -
Xanthosine 5'-phosphate phosphohydrolase | H2O + XMP → Phosphate + Xanthosine | cytosol | 3.1.3.5 | EGBHEG_18525 | -
Nicotinate D-ribonucleotide phosphohydrolase | H2O + Nicotinate ribonucleotide → Phosphate + Nicotinate D-ribonucleoside | cytosol | 3.1.3.5 | EGBHEG_18525 | -
5'-ribonucleotide phosphohydrolase | H2O + 5'-Ribonucleotide → Phosphate + H+ + Ribonucleoside | cytosol | 3.1.3.5 | EGBHEG_18525 | -
5'-nucleotidase (dIMP) | H2O + dIMP → Phosphate + Deoxyinosine | cytosol | 3.1.3.5 | EGBHEG_18525 | -
nucleoside-triphosphatase (dITP) | H2O + dITP → Phosphate + H+ + dIDP | cytosol | 3.6.1.15 | - | -
nucleoside-triphosphatase (XTP) | H2O + XTP → Phosphate + H+ + XDP | cytosol | 3.6.1.15 | - | -
nucleoside triphosphate phosphohydrolase | H2O + dGTP → Phosphate + H+ + dGDP | cytosol | 3.6.1.15 | - | -
NDPase | H2O + dGDP → Phosphate + 2 H+ + dGMP | cytosol | 3.6.1.6 | - | -
2'-Deoxyguanosine 5'-monophosphate phosphohydrolase | H2O + dGMP → Phosphate + Deoxyguanosine | cytosol | 3.1.3.5 | EGBHEG_18525 | -
nucleoside triphosphate phosphohydrolase | H2O + dATP → Phosphate + H+ + dADP | cytosol | 3.6.1.15 | - | -
nucleoside triphosphate phosphohydrolase | H2O + dCTP → Phosphate + H+ + dCDP | cytosol | 3.6.1.15 | - | -
dCDP nucleotidohydrolase | H2O + dCDP → Phosphate + 2 H+ + dCMP | cytosol | 3.6.1.6 | - | -
2'-Deoxycytidine 5'-monophosphate phosphohydrolase | H2O + dCMP → Phosphate + Deoxycytidine | cytosol | 3.1.3.5 | EGBHEG_18525 | -
NUCLEOSIDE-TRIPHOSPHATASE-RXN | H2O + TTP → Phosphate + H+ + dTDP | cytosol | 3.6.1.15 | - | -
dTDP phosphohydrolase | H2O + dTDP → Phosphate + 2 H+ + dTMP | cytosol | 3.6.1.6 | - | -
Thymidylate 5'-phosphohydrolase | H2O + dTMP → Phosphate + Thymidine | cytosol | 3.1.3.5 | EGBHEG_18525 | -

Subsystem: UTP and CTP dephosphorylation I